# De Novo Triacylglycerol Biosynthesis TG(22:4(7Z,10Z,13Z,16Z)/24:1(15Z)/22:4(7Z,10Z,13Z,16Z)) (PW140070)

Organism: Mus musculus
Category: Metabolic
Propagated by homology from PW026206

## Description
A triglyceride (TG, triacylglycerol, TAG, or triacylglyceride) is an ester derived from glycerol and three fatty acids. Triglycerides are the main constituents of body fat in humans and other animals, as well as vegetable fat. They are also present in the blood to enable the bidirectional transference of adipose fat and blood glucose from the liver, and are a major component of human skin oils. (Wikipedia) De novo biosynthesis of triglycerides is also known as the phosphatidic acid pathway, and it is mainly associated with the liver and adipose tissue. All membrane-localized enzymes are coloured dark green in the image. First, dihydroxyacetone phosphate (or glycerone phosphate) from glycolysis is used by the cytosolic enzyme glycerol-3-phosphate dehydrogenase [NAD(+)] to synthesize sn-glycerol 3-phosphate. Second, the mitochondrial outer membrane enzyme glycerol-3-phosphate acyltransferase esterifies an acyl-group to the sn-1 position of sn-glycerol 3-phosphate to form 1-acyl-sn-glycerol 3-phosphate (lysophosphatidic acid or LPA). The next three steps are localized to the endoplasmic reticulum membrane. The enzyme 1-acyl-sn-glycerol-3-phosphate acyltransferase converts LPA into phosphatidic acid (1,2-diacyl-sn-glycerol 3-phosphate) by esterifying an acyl-group to the sn-2 position of the glycerol backbone. Next, magnesium-dependent phosphatidate phosphatase catalyzes the conversion of phosphatidic acid into diacylglycerol. Last, the enzyme diacylglycerol O-acyltransferase synthesizes triacylglycerol from diacylglycerol and a fatty acyl-CoA.

## Reactions among these elements
1. Dihydroxyacetone phosphate + NADH => Glycerol 3-phosphate + NAD; enzyme: Glycerol-3-phosphate dehydrogenase [NAD(+)], cytoplasmic (Gpd1)
2. Adrenoyl-CoA + Glycerol 3-phosphate => Coenzyme A + LysoPA(22:4(7Z,10Z,13Z,16Z)/0:0); enzyme: Glycerol-3-phosphate acyltransferase (Gpam)
3. LysoPA(22:4(7Z,10Z,13Z,16Z)/0:0) + Nervonoyl-CoA => Coenzyme A + PA(22:4(7Z,10Z,13Z,16Z)/24:1(15Z)); enzyme: 1-Acyl-sn-glycerol-3-phosphate acyltransferase (Agpat2)
4. PA(22:4(7Z,10Z,13Z,16Z)/24:1(15Z)) + Water => DG(22:4(7Z,10Z,13Z,16Z)/24:1(15Z)/0:0) + Phosphate; enzyme: Phosphatidate phosphatase (Lpin1)
5. DG(22:4(7Z,10Z,13Z,16Z)/24:1(15Z)/0:0) + Adrenoyl-CoA => TG(22:4(7Z,10Z,13Z,16Z)/24:1(15Z)/22:4(7Z,10Z,13Z,16Z)) + Coenzyme A; enzyme: Diacylglycerol O-acyltransferase

## Proteins
Glycerol-3-phosphate dehydrogenase [NAD(+)], cytoplasmic (Gpd1, P13707); Glycerol-3-phosphate dehydrogenase [NAD(+)], cytoplasmic (Gpd1, Q5DTS5); Glycerol-3-phosphate acyltransferase; 1-acyl-sn-glycerol-3-phosphate acyltransferase

## Genes in the diagram
Gpam, Agpat1, Lpin1, Dgat1

## Metabolites
Adrenoyl-CoA; Coenzyme A; DG(22:4(7Z,10Z,13Z,16Z)/24:1(15Z)/0:0); Dihydroxyacetone phosphate; Glycerol 3-phosphate; Hydrogen Ion; LysoPA(22:4(7Z,10Z,13Z,16Z)/0:0); NAD; NADH; Nervonoyl-CoA; PA(22:4(7Z,10Z,13Z,16Z)/24:1(15Z)); Phosphate; TG(22:4(7Z,10Z,13Z,16Z)/24:1(15Z)/22:4(7Z,10Z,13Z,16Z)); Water